A KEGG organism pathway
Organism: Streptococcus suis BM407 (serotype 2) (Prokaryotes > Bacteria > Bacilli > Streptococcus)
The steps and any description are KEGG's general ones. This genome's genes are matched to them by orthology.

[Reaction sequence 1]
(1) D-Fructose 6-phosphate => D-Glucosamine 6-phosphate. L-Glutamine + D-Fructose 6-phosphate <=> L-Glutamate + D-Glucosamine 6-phosphate (R00768, EC 2.6.1.16). Catalysed by glutamine---fructose-6-phosphate transaminase (isomerizing): glmS (SSUBM407_1314).
(2) D-Glucosamine 6-phosphate <=> alpha-D-Glucosamine 1-phosphate. alpha-D-Glucosamine 1-phosphate <=> D-Glucosamine 6-phosphate (R02060, EC 5.4.2.10). Catalysed by phosphoglucosamine mutase: SSUBM407_1367.
(3) alpha-D-Glucosamine 1-phosphate => N-Acetyl-alpha-D-glucosamine 1-phosphate. Acetyl-CoA + alpha-D-Glucosamine 1-phosphate <=> CoA + N-Acetyl-alpha-D-glucosamine 1-phosphate (R05332, EC 2.3.1.157). Catalysed by bifunctional UDP-N-acetylglucosamine pyrophosphorylase / glucosamine-1-phosphate N-acetyltransferase: gcaD (SSUBM407_1474).
(4) N-Acetyl-alpha-D-glucosamine 1-phosphate => UDP-N-acetyl-alpha-D-glucosamine. UTP + N-Acetyl-alpha-D-glucosamine 1-phosphate <=> Diphosphate + UDP-N-acetyl-alpha-D-glucosamine (R00416, EC 2.7.7.23). Catalysed by bifunctional UDP-N-acetylglucosamine pyrophosphorylase / glucosamine-1-phosphate N-acetyltransferase: gcaD.
(5) UDP-N-acetyl-alpha-D-glucosamine => UDP-N-acetyl-3-(1-carboxyvinyl)-D-glucosamine. Phosphoenolpyruvate + UDP-N-acetyl-alpha-D-glucosamine <=> UDP-N-acetyl-3-(1-carboxyvinyl)-D-glucosamine + Orthophosphate (R00660, EC 2.5.1.7). Catalysed by UDP-N-acetylglucosamine 1-carboxyvinyltransferase: murZ (SSUBM407_1509).
(6) UDP-N-acetyl-3-(1-carboxyvinyl)-D-glucosamine => UDP-N-acetylmuramate. UDP-N-acetylmuramate + NAD+ <=> UDP-N-acetyl-3-(1-carboxyvinyl)-D-glucosamine + NADH + H+ (R03191, EC 1.3.1.98). Catalysed by UDP-N-acetylmuramate dehydrogenase: murB (SSUBM407_1084). Alternatively: UDP-N-acetylmuramate + NADP+ <=> UDP-N-acetyl-3-(1-carboxyvinyl)-D-glucosamine + NADPH + H+ (R03192, EC 1.3.1.98). Catalysed by UDP-N-acetylmuramate dehydrogenase: murB.

[Reaction sequence 2]
(1) alpha-D-Glucose => alpha-D-Glucose 6-phosphate. ATP + alpha-D-Glucose <=> ADP + alpha-D-Glucose 6-phosphate (R01786, EC 2.7.1.2). Catalysed by glucokinase: glkA1 (SSUBM407_1060), glkA2 (SSUBM407_0511).
(2) alpha-D-Glucose 6-phosphate <=> D-Glucose 1-phosphate. D-Glucose 1-phosphate <=> alpha-D-Glucose 6-phosphate (R00959, EC 5.4.2.2). Catalysed by phosphoglucomutase: pgmA (SSUBM407_1186).
(3) D-Glucose 1-phosphate <=> UDP-glucose. UTP + D-Glucose 1-phosphate <=> Diphosphate + UDP-glucose (R00289, EC 2.7.7.9). Catalysed by UTP--glucose-1-phosphate uridylyltransferase: hasC (SSUBM407_1898).

[Reaction sequence 3]
(1) alpha-D-Galactose => alpha-D-Galactose 1-phosphate. ATP + alpha-D-Galactose <=> ADP + alpha-D-Galactose 1-phosphate (R01092, EC 2.7.1.6). Catalysed by galactokinase: galK (SSUBM407_0319).
(2) alpha-D-Galactose 1-phosphate <=> UDP-alpha-D-galactose. UDP-glucose + alpha-D-Galactose 1-phosphate <=> D-Glucose 1-phosphate + UDP-alpha-D-galactose (R00955, EC 2.7.7.12). Catalysed by UDPglucose--hexose-1-phosphate uridylyltransferase: galT (SSUBM407_0320).

[Reaction sequence 4]
(1) UDP-glucose <=> UDP-alpha-D-galactose (R00291, EC 5.1.3.2). Catalysed by UDP-glucose 4-epimerase: galE (SSUBM407_1334).
(2) UDP-alpha-D-galactose <=> UDP-alpha-D-galactofuranose (R00505, EC 5.4.99.9). Catalysed by UDP-galactopyranose mutase: glf (SSUBM407_1258).

[Further reactions]
- D-Fructose 6-phosphate <=> D-Mannose 6-phosphate. D-Mannose 6-phosphate <=> D-Fructose 6-phosphate (R00772, EC 5.3.1.8). Catalysed by mannose-6-phosphate isomerase: pmi (SSUBM407_1497).
- D-Glucosamine 6-phosphate => D-Fructose 6-phosphate. D-Glucosamine 6-phosphate + H2O <=> D-Fructose 6-phosphate + Ammonia (R00765, EC 3.5.99.6). Catalysed by glucosamine-6-phosphate deaminase: nagB (SSUBM407_1233), SSUBM407_0199.
- N-Acetyl-D-mannosamine 6-phosphate <=> N-Acetyl-D-glucosamine 6-phosphate. N-Acetyl-D-glucosamine 6-phosphate <=> N-Acetyl-D-mannosamine 6-phosphate (R02087, EC 5.1.3.9). Catalysed by N-acylglucosamine-6-phosphate 2-epimerase: SSUBM407_0559.
- N-Acetyl-D-glucosamine 6-phosphate => D-Glucosamine 6-phosphate. N-Acetyl-D-glucosamine 6-phosphate + H2O <=> D-Glucosamine 6-phosphate + Acetate (R02059, EC 3.5.1.25). Catalysed by N-acetylglucosamine-6-phosphate deacetylase: SSUBM407_0693.
- Chitobiose => N-Acetyl-D-glucosamine. Chitobiose + H2O <=> 2 N-Acetyl-D-glucosamine (R00022, EC 3.2.1.52). Catalysed by beta-N-acetylhexosaminidase: SSUBM407_0787, SSUBM407_0788; hexosaminidase: SSUBM407_1236, gcnA (SSUBM407_1781).
- N-Acetylmuramic acid 6-phosphate <=> N-Acetyl-D-glucosamine 6-phosphate. (R)-Lactate + N-Acetyl-D-glucosamine 6-phosphate <=> N-Acetylmuramic acid 6-phosphate + H2O (R08555, EC 4.2.1.126). Catalysed by N-acetylmuramic acid 6-phosphate etherase: murQ (SSUBM407_1796).
- alpha-D-Glucose 6-phosphate <=> beta-D-Fructose 6-phosphate (R02740, EC 5.3.1.9). Catalysed by glucose-6-phosphate isomerase: pgi (SSUBM407_1906).
- alpha-D-Glucose 6-phosphate <=> D-Fructose 6-phosphate (R13199, EC 5.3.1.9). Catalysed by glucose-6-phosphate isomerase: pgi.
- D-Glucose 1-phosphate <=> ADP-glucose. ATP + D-Glucose 1-phosphate <=> Diphosphate + ADP-glucose (R00948, EC 2.7.7.27). Catalysed by glucose-1-phosphate adenylyltransferase: glgC (SSUBM407_0908).
- UDP-L-arabinose <=> UDP-L-arabinofuranose (R09009, EC 5.4.99.9). Catalysed by UDP-galactopyranose mutase: glf.
- D-Mannose => D-Mannose 6-phosphate. Protein N(pi)-phospho-L-histidine + D-Mannose <=> Protein histidine + D-Mannose 6-phosphate (R02630, EC 2.7.1.191). Catalysed by mannose PTS system EIIA component: SSUBM407_0394; mannose PTS system EIIAB component: manL (SSUBM407_1657), SSUBM407_0391; mannose PTS system EIIC component: SSUBM407_0392, manM (SSUBM407_1658); mannose PTS system EIID component: SSUBM407_0393, manN (SSUBM407_1659).
- D-Fructose => D-Fructose 6-phosphate. ATP + D-Fructose <=> ADP + D-Fructose 6-phosphate (R00760, EC 2.7.1.4). Catalysed by fructokinase: scrK (SSUBM407_1690).
- D-Glucose => alpha-D-Glucose 6-phosphate. Protein N(pi)-phospho-L-histidine + D-Glucose <=> Protein histidine + alpha-D-Glucose 6-phosphate (R02738, EC 2.7.1.199). Catalysed by glucose PTS system EIICB or EIICBA component: SSUBM407_0560.

[Other genes on the map]
- neuB (SSUBM407_1280): putative N-acetylneuraminic acid synthase [K01654; EC 2.5.1.56]
- neuA (SSUBM407_1277): N-acylneuraminate cytidylyltransferase [K00983; EC 2.7.7.43]

[Compounds on the reference map, across all species]
UDP-glucose; D-Glucose; UDP-N-acetyl-alpha-D-glucosamine; UDP-alpha-D-galactose; D-Fructose 6-phosphate; D-Fructose; GDP-mannose; D-Glucose 1-phosphate; CMP-N-acetylneuraminate; N-Acetyl-D-glucosamine; D-Mannose; UDP-glucuronate; D-Xylose; UDP-D-xylose; D-Glucuronate; UDP-N-acetyl-D-galactosamine; D-Arabinose; L-Arabinose; alpha-D-Glucose; N-Acetylneuraminate; D-Mannose 6-phosphate; GDP-L-fucose; D-Glucosamine; D-Galacturonate; D-Glucosamine 6-phosphate; N-Acetyl-D-glucosamine 6-phosphate; GDP-glucose; alpha-D-Galactose 1-phosphate; Chitin; ADP-glucose; CDP-glucose; UDP-D-galacturonate; D-Mannose 1-phosphate; N-Acetyl-D-mannosamine; alpha-D-Glucose 6-phosphate; Pectin; Chitosan; UDP-L-arabinose; GDP-D-mannuronate; alpha-D-Galactose; Ferricytochrome b5; Ferrocytochrome b5; L-Fucose; UDP-N-acetylmuramate; N-Acetyl-D-galactosamine; UDP-N-acetyl-D-mannosamine; CDP-4-dehydro-6-deoxy-D-glucose; GDP-4-dehydro-6-deoxy-D-mannose; UDP-apiose; Chitobiose; CDP-abequose; UDP-L-rhamnose; GDP-L-galactose; 1,4-beta-D-Xylan; Arabinan; N-Acetylmuramate; GDP-6-deoxy-D-talose; L-Fucose 1-phosphate; GDP-6-deoxy-D-mannose; N-Glycoloyl-neuraminate; CDP-3,6-dideoxy-D-glucose; CDP-3,6-dideoxy-D-mannose; CMP-N-glycoloylneuraminate; UDP-alpha-D-galactofuranose; beta-L-Arabinose 1-phosphate; 1-Phospho-alpha-D-galacturonate; UDP-4-dehydro-6-deoxy-D-glucose; N-Acetyl-D-mannosamine 6-phosphate; CDP-4-dehydro-3,6-dideoxy-D-glucose; N-Acetyl-alpha-D-glucosamine 1-phosphate; UDP-N-acetyl-2-amino-2-deoxy-D-glucuronate; UDP-2-acetamido-4-dehydro-2,6-dideoxyglucose; UDP-2-acetamido-4-amino-2,4,6-trideoxy-alpha-D-glucose; UDP-N-acetyl-3-(1-carboxyvinyl)-D-glucosamine; D-Glucuronate 1-phosphate; D-Glucosaminide; alpha-D-Glucosamine 1-phosphate; UDP-N-acetyl-D-mannosaminouronate; N-Acetylneuraminate 9-phosphate; D-Galactosamine 6-phosphate; UDP-6-sulfoquinovose; UDP-N-acetyl-D-galactosaminuronic acid; GDP-L-gulose; UDP-L-Ara4N; UDP-L-Ara4FN; UDP-L-Ara4O; Undecaprenyl phosphate alpha-L-Ara4FN; Undecaprenyl phosphate alpha-L-Ara4N; alpha-D-Arabinopyranose 1-phosphate; N-Acetylmuramic acid 6-phosphate; GDP-D-arabinopyranose; CDP-4-dehydro-3,6-dideoxy-D-glucose epimer; CDP-ascarylose; UDP-4-keto-rhamnose; N-Acetyl-alpha-D-galactosamine 1-phosphate; UDP-L-arabinofuranose; UDP-2,3-diacetamido-2,3-dideoxy-alpha-D-glucuronate; UDP-2,3-diacetamido-2,3-dideoxy-alpha-D-mannuronate; 1,6-Anhydro-N-acetyl-beta-muramate; UDP-2-acetamido-2,6-dideoxy-beta-L-arabino-hexos-4-ulose; UDP-4-amino-4,6-dideoxy-N-acetyl-beta-L-altrosamine; UDP-2,4-bis(acetamido)-2,4,6-trideoxy-beta-L-altropyranose; 2,4-Bis(acetamido)-2,4,6-trideoxy-beta-L-altropyranose; Pseudaminic acid; CMP-pseudaminic acid; UDP-N,N'-diacetylbacillosamine; UDP-2-acetamido-3-amino-2,3-dideoxy-alpha-D-glucuronate; UDP-2-acetamido-2-deoxy-alpha-D-ribo-hex-3-uluronate; N,N'-Diacetyllegionaminate; CMP-N,N'-diacetyllegionaminate; 2,4-Diacetamido-2,4,6-trideoxy-D-mannopyranose; GDP-4-amino-4,6-dideoxy-alpha-D-mannose; GDP-4-acetamido-4,6-dideoxy-alpha-D-mannose; 3-Deoxy-D-glycero-D-galacto-non-2-ulopyranosonate; N-Acetylmuramic acid alpha-1-phosphate; 3-Deoxy-D-glycero-D-galacto-non-2-ulopyranosonate 9-phosphate; CMP-3-deoxy-D-glycero-D-galacto-non-2-ulopyranosonate; alpha-D-Galactosamine 1-phosphate; UDP-N-acetyl-alpha-D-xylosamine

This pathway is Amino sugar and nucleotide sugar metabolism - Streptococcus suis BM407 (serotype 2).
KEGG pathway ssb00520
Class: Metabolism > Carbohydrate metabolism

[Modules complete in this genome]
- UDP-Glc biosynthesis, Glc => UDP-Glc (M00549)
- UDP-Gal biosynthesis, Gal => UDP-Gal (M00554)
- UDP-GlcNAc biosynthesis, prokaryotes, Fru-6P => UDP-GlcNAc (M00909)
- UDP-MurNAc biosynthesis, Fru-6P => UDP-MurNAc (M00995)
- UDP-Galf biosynthesis, UDP-Glc => UDP-Galf (M01004)

[Related pathways]
- Glycolysis / Gluconeogenesis; Pentose and glucuronate interconversions; Fructose and mannose metabolism; Galactose metabolism; Ascorbate and aldarate metabolism; Starch and sucrose metabolism; Polyketide sugar unit biosynthesis; Acarbose and validamycin biosynthesis; Peptidoglycan biosynthesis
